One subsystem of KBase model GCF_000185965.1, a genome-scale metabolic model of Pseudoxanthomonas suwonensis 11-1: 46 reactions and 30 genes.
The model file names no subsystems; reactions are grouped by the subsystem or pathway that their identifiers have in BiGG, VMH, KEGG or MetaCyc, so a group may be only a fragment of its pathway.

reaction | equation | compartment | EC | gene rule | PMID
guanosine-3',5'-bis(diphosphate) 3'-diphosphohydrolase | H2O + Guanosine 3',5'-bis(diphosphate) -> PPi + GDP | cytosol | 3.1.7.2 | PSESU_RS03425 | -
ATP:AMP phosphotransferase | ATP + AMP + H+ <-> 2 ADP | cytosol | 2.7.4.3 | PSESU_RS13210 | -
1-(5-Phospho-D-ribosyl)-5-amino-4-imidazolecarboxylate carboxy-lyase | H+ + 5'-Phosphoribosyl-4-carboxy-5-aminoimidazole -> CO2 + AIR | cytosol | 4.1.1.21 | (PSESU_RS04170 and PSESU_RS04165) or PSESU_RS04170 or PSESU_RS04165 | -
2-(Formamido)-N1-(5-phosphoribosyl)acetamidine cyclo-ligase (ADP-forming) | ATP + 5'-Phosphoribosylformylglycinamidine <-> ADP + Phosphate + H+ + AIR | cytosol | 6.3.3.1 | PSESU_RS05400 | -
2'-Deoxyguanosine 5'-monophosphate phosphohydrolase | H2O + dGMP -> Phosphate + Deoxyguanosine | cytosol | 3.1.3.5 | PSESU_RS07365 | -
rxn04457 | 5-Hydroxy-2-oxo-4-ureido-2,5-dihydro-1H-imidazole-5-carboxylate -> CO2 + (R)-Allantoin | cytosol | - | - | -
5-phosphoribosylamine:diphosphate phospho-alpha-D-ribosyltransferase (glutamate-amidating) | H2O + L-Glutamine + PRPP -> PPi + L-Glutamate + H+ + 5-Phosphoribosylamine | cytosol | 2.4.2.14 | PSESU_RS11325 | -
5-Phospho-D-ribosylamine:glycine ligase (ADP-forming) | ATP + Glycine + 5-Phosphoribosylamine -> ADP + Phosphate + H+ + GAR | cytosol | 6.3.4.13 | PSESU_RS01985 | -
10-Formyltetrahydrofolate:5'-phosphoribosylglycinamide formyltransferase | 10-Formyltetrahydrofolate + GAR <-> H+ + Tetrahydrofolate + N-Formyl-GAR | cytosol | 2.1.2.2 | PSESU_RS05390 | -
10-Formyltetrahydrofolate:5'-phosphoribosyl-5-amino-4-imidazolecarboxamide formyltransferase | 10-Formyltetrahydrofolate + AICAR <-> Tetrahydrofolate + FAICAR | cytosol | 2.1.2.3 | PSESU_RS01995 | -
IMP 1,2-hydrolase (decyclizing) | H2O + IMP <-> FAICAR | cytosol | 2.1.2.3, 3.5.4.10 | PSESU_RS01995 | -
5'-Phosphoribosylformylglycinamide:L-glutamine amido-ligase (ADP-forming) | H2O + ATP + L-Glutamine + N-Formyl-GAR -> ADP + Phosphate + L-Glutamate + H+ + 5'-Phosphoribosylformylglycinamidine | cytosol | 6.3.5.3 | PSESU_RS12150 | -
ATP:GDP phosphotransferase | ATP + GDP <-> ADP + GTP | cytosol | 2.7.4.6 | PSESU_RS07045 | -
Adenosine 5'-monophosphate phosphohydrolase | H2O + AMP -> Phosphate + Adenosine | cytosol | 3.1.3.5 | PSESU_RS07365 | -
Adenosine ribohydrolase | H2O + Adenosine <-> D-Ribose + Adenine | cytosol | 3.2.2.1, 3.2.2.7, 3.2.2.8 | PSESU_RS03440 | -
Xanthosine ribohydrolase | H2O + Xanthosine <-> D-Ribose + XAN | cytosol | 3.2.2.1, 3.2.2.8 | PSESU_RS03440 | -
Inosine ribohydrolase | H2O + Inosine <-> D-Ribose + HYXN | cytosol | 3.2.2.1, 3.2.2.2, 3.2.2.8 | PSESU_RS03440 | -
Guanosine ribohydrolase | H2O + Guanosine <-> D-Ribose + Guanine | cytosol | 3.2.2.1, 3.2.2.8 | PSESU_RS03440 | -
GMP:diphosphate 5-phospho-alpha-D-ribosyltransferase | PRPP + Guanine -> PPi + H+ + GMP | cytosol | 2.4.2.22, 2.4.2.7, 2.4.2.8 | PSESU_RS06740 | -
Guanosine 5'-monophosphate phosphohydrolase | H2O + GMP -> Phosphate + Guanosine | cytosol | 3.1.3.5 | PSESU_RS07365 | -
ATP:GMP phosphotransferase | ATP + H+ + GMP <-> ADP + GDP | cytosol | 2.7.4.8 | PSESU_RS02670 | -
IMP:diphosphate phospho-D-ribosyltransferase | PRPP + HYXN -> PPi + H+ + IMP | cytosol | 2.4.2.8 | PSESU_RS06740 | -
IMP:L-aspartate ligase (GDP-forming) | GTP + L-Aspartate + IMP -> Phosphate + GDP + 2 H+ + Adenylosuccinate | cytosol | 6.3.4.4 | PSESU_RS11060 | -
N6-(1,2-dicarboxyethyl)AMP AMP-lyase (fumarate-forming) | Adenylosuccinate <-> AMP + Fumarate | cytosol | 4.3.2.2 | PSESU_RS08940 | -
1-(5'-Phosphoribosyl)-5-amino-4-(N-succinocarboxamide)-imidazole AMP-lyase | SAICAR <-> H+ + Fumarate + AICAR | cytosol | 4.3.2.2 | PSESU_RS08940 | -
Inosine 5'-monophosphate phosphohydrolase | H2O + IMP -> Phosphate + Inosine | cytosol | 3.1.3.5, 3.1.3.99 | PSESU_RS07365 | -
IMP:NAD+ oxidoreductase | H2O + NAD + IMP <-> NADH + H+ + XMP | cytosol | 1.1.1.205 | PSESU_RS07140 | -
Xanthosine-5'-phosphate:L-glutamine amido-ligase (AMP-forming) | H2O + ATP + L-Glutamine + XMP -> PPi + AMP + L-Glutamate + 3 H+ + GMP | cytosol | 6.3.5.2 | PSESU_RS14820 and PSESU_RS07145 | -
Xanthosine 5'-phosphate phosphohydrolase | H2O + XMP -> Phosphate + Xanthosine | cytosol | 3.1.3.5 | PSESU_RS07365 | -
XMP:pyrophosphate phosphoribosyltransferase | PRPP + XAN -> PPi + H+ + XMP | cytosol | 2.4.2.22, 2.4.2.8 | PSESU_RS06740 | -
AMP:diphosphate phospho-D-ribosyltransferase | PRPP + Adenine -> PPi + AMP + H+ | cytosol | 2.4.2.7, 2.4.2.8 | PSESU_RS07300 | -
P1,P4-bis(5'-adenosyl)-tetraphosphate nucleotidebisphosphohydrolase | H2O + AppppA -> 2 ADP | cytosol | 3.6.1.41 | PSESU_RS02740 | -
ATP:(d)GMP phosphotransferase | ATP + H+ + dGMP <-> ADP + dGDP | cytosol | 2.7.4.12, 2.7.4.8 | PSESU_RS02670 | -
ATP:dGDP phosphotransferase | ATP + dGDP <-> ADP + dGTP | cytosol | 2.7.4.6 | PSESU_RS07045 | -
1-(5-Phosphoribosyl)-5-amino-4-carboxyimidazole:L-aspartate ligase (ADP-forming) | ATP + L-Aspartate + 5'-Phosphoribosyl-4-carboxy-5-aminoimidazole -> ADP + Phosphate + H+ + SAICAR | cytosol | 6.3.2.6 | PSESU_RS12570 | -
ATP:IDP phosphotransferase | ATP + IDP <-> ADP + ITP | cytosol | 2.7.4.6 | PSESU_RS07045 | -
ADPribose ribophosphohydrolase | H2O + ADPribose -> AMP + 2 H+ + ribose-5-phosphate | cytosol | 3.6.1.-, 3.6.1.13, 3.6.1.21 | PSESU_RS11950 | -
2'-Deoxyadenosine 5'-diphosphate:oxidized-thioredoxin 2'-oxidoreductase | ADP + trdrd -> H2O + dADP + trdox | cytosol | 1.17.4.1 | PSESU_RS00270 or PSESU_RS00265 | -
ATP:dAMP phosphotransferase | ATP + H+ + dAMP <-> ADP + dADP | cytosol | 2.7.4.11, 2.7.4.3 | PSESU_RS13210 | -
ATP:dADP phosphotransferase | ATP + dADP <-> ADP + dATP | cytosol | 2.7.4.6 | PSESU_RS07045 | -
ATP:sulfate adenylyltransferase | ATP + Sulfate <-> PPi + APS | cytosol | 2.7.7.4 | PSESU_RS02320 or PSESU_RS02325 | -
ATP:adenylylsulfate 3'-phosphotransferase | ATP + APS <-> ADP + 3-phosphoadenylylsulfate + H+ | cytosol | 2.7.1.25 | PSESU_RS02325 | -
ATP:GTP 3'-diphosphotransferase | ATP + GTP <-> AMP + 2 H+ + Guanosine 5'-triphosphate,3'-diphosphate | cytosol | 2.7.6.5 | PSESU_RS03425 or PSESU_RS03420 | -
ATP diphosphate-lyase (cyclizing; 3',5'-cyclic-AMP-forming) | ATP -> PPi + H+ + cAMP | cytosol | 4.6.1.1 | PSESU_RS00705 or PSESU_RS00705 | -
2'-Deoxyadenosine 5'-monophosphate phosphohydrolase | H2O + dAMP -> Phosphate + Deoxyadenosine | cytosol | 3.1.3.5 | PSESU_RS07365 | -
2'-Deoxyguanosine 5'-diphosphate:oxidized-thioredoxin 2'-oxidoreductase | GDP + trdrd -> H2O + dGDP + trdox | cytosol | 1.17.4.1 | PSESU_RS00270 or PSESU_RS00265 | -

Subsystem: Purine metabolism